A KEGG organism pathway
Organism: Streptococcus pneumoniae TIGR4 (virulent serotype 4) (Prokaryotes > Bacteria > Bacilli > Streptococcus)
Derived from the reference map by orthology, which does not show that the pathway is active here.

## Reaction sequence 1
1. L-Glutamate => L-Glutamyl 5-phosphate. ATP + L-Glutamate <=> ADP + L-Glutamyl 5-phosphate (R00239, EC 2.7.2.11). Catalysed by glutamate 5-kinase: proB (SP_0931).
2. L-Glutamyl 5-phosphate => L-Glutamate 5-semialdehyde. L-Glutamate 5-semialdehyde + Orthophosphate + NADP+ <=> L-Glutamyl 5-phosphate + NADPH + H+ (R03313, EC 1.2.1.41). Catalysed by glutamate-5-semialdehyde dehydrogenase: proA (SP_0932).
3. L-Glutamate 5-semialdehyde <=> (S)-1-Pyrroline-5-carboxylate. L-Glutamate 5-semialdehyde <=> (S)-1-Pyrroline-5-carboxylate + H2O (R03314). Non-enzymatic.
4. (S)-1-Pyrroline-5-carboxylate <=> L-Proline. L-Proline + NADP+ <=> (S)-1-Pyrroline-5-carboxylate + NADPH + H+ (R01251, EC 1.5.1.2). Catalysed by pyrroline-5-carboxylate reductase: proC (SP_0933).

## Reaction sequence 2 (genes listed for only part of it)
1. L-Arginine => Agmatine. L-Arginine <=> Agmatine + CO2 (R00566, EC 4.1.1.19). Catalysed by arginine decarboxylase: cad (SP_0916).
2. Agmatine => Putrescine. Reaction R01157. No gene is listed for this step.
3. New starting compound: S-Adenosyl-L-methionine => S-Adenosylmethioninamine. Reaction R00178. No gene is listed for this step.
4. S-Adenosylmethioninamine + Putrescine => Spermidine. S-Adenosylmethioninamine + Putrescine <=> 5'-Methylthioadenosine + Spermidine (R01920, EC 2.5.1.16). Catalysed by spermidine synthase: speE (SP_0918).

## Further reactions
- (S)-1-Pyrroline-5-carboxylate <=> L-Proline. L-Proline + NAD+ <=> (S)-1-Pyrroline-5-carboxylate + NADH + H+ (R01248, EC 1.5.1.2). Catalysed by pyrroline-5-carboxylate reductase: proC.
- Agmatine => N-Carbamoylputrescine. Agmatine + H2O <=> N-Carbamoylputrescine + Ammonia (R01416, EC 3.5.3.12). Catalysed by agmatine deiminase: SP_0921.
- N-Carbamoylputrescine => Putrescine. N-Carbamoylputrescine + H2O <=> Putrescine + CO2 + Ammonia (R01152, EC 3.5.1.53). Catalysed by N-carbamoylputrescine amidase: SP_0922.
- Putrescine => N-Acetylputrescine. Acetyl-CoA + Putrescine <=> CoA + N-Acetylputrescine (R01154, EC 2.3.1.57). Catalysed by diamine N-acetyltransferase: SP_1019.
- Agmatine => N1-[(S)-3-amino-3-carboxypropyl]agmatine. N1-[(S)-3-amino-3-carboxypropyl]agmatine + NADP+ + H2O <=> Agmatine + L-Aspartate 4-semialdehyde + NADPH + H+ (R13291, EC 1.5.1.55). Catalysed by carboxyaminopropylagmatine dehydrogenase: SP_0919.
- N1-[(S)-3-amino-3-carboxypropyl]agmatine => N1-(3-Aminopropyl)agmatine. N1-[(S)-3-amino-3-carboxypropyl]agmatine <=> N1-(3-Aminopropyl)agmatine + CO2 (R13284, EC 4.1.1.127). Catalysed by carboxyaminopropylagmatine decarboxylase: nspC (SP_0920).
- L-1-Pyrroline-3-hydroxy-5-carboxylate => Hydroxyproline. Hydroxyproline + NAD+ <=> L-1-Pyrroline-3-hydroxy-5-carboxylate + NADH + H+ (R03291, EC 1.5.1.2). Catalysed by pyrroline-5-carboxylate reductase: proC.
- L-1-Pyrroline-3-hydroxy-5-carboxylate => Hydroxyproline. Hydroxyproline + NADP+ <=> L-1-Pyrroline-3-hydroxy-5-carboxylate + NADPH + H+ (R03293, EC 1.5.1.2). Catalysed by pyrroline-5-carboxylate reductase: proC.

Name of this pathway: Arginine and proline metabolism - Streptococcus pneumoniae TIGR4 (virulent serotype 4)
KEGG pathway spn00330
Class: Metabolism > Amino acid metabolism

## Modules complete in this genome
- Proline biosynthesis, glutamate => proline (M00015)
